AGORA2 Staphylococcus aureus M0210, a genome-scale metabolic model of Staphylococcus aureus M0210: subsystems with one or two reactions

1. Salicylate hydroxylase (EC 1.14.13.1)
   1-Hydroxy-2-naphthoate + 2 H+ + NADH + O2 -> 1,2-Naphthalenediol + CO2 + H2O + NAD+  (cytosol)
   Genes: B954_RS10245
2. salicylate,NADH:oxygen oxidoreductase (1-hydroxylating, decarboxylating), EC 1.14.13.1
   H+ + NADH + O2 + Salicylic acid, o-Hydroxybenzoic acid -> Catechol + CO2 + H2O + NAD+  (cytosol)
   Genes: B954_RS10245
Subsystem: Polycyclic aromatic hydrocarbon degradation

1. 4-oxalocrotonate tautomerase, EC 5.3.2.6
   2-Hydroxymuconate <-> 4-Oxalocrotonate  (cytosol)
   Genes: B954_RS05285
Subsystem: Benzoate degradation

1. 4-Hydroxy-L-threonine synthase, EC 4.2.3.1
   H2O + O-Phospho-4-hydroxy-L-threonine -> 4-Hydroxy-L-threonine + phosphate  (cytosol)
   Genes: B954_RS05125
2. Pyridoxine biosynthesis glutamine amidotransferase, EC 2.4.2.-
   Glyceraldehyde 3-phosphate + L-glutamine + D-ribulose 5-phosphate(2-) -> L-glutamate + 3 H2O + H+ + phosphate + Pyridoxal 5-phosphate  (cytosol)
   Genes: B954_RS14695 or B954_RS14690
Subsystem: Vitamin B6 metabolism

1. 4-Nitrophenyl phosphate phosphohydrolase, EC 3.1.3.1, 3.1.3.2, 3.1.3.41
   4-nitrophenyl phosphate(2-) + H2O -> H+ + phosphate + 4-Hydroxynitrobenzene, p-Nitrophenol  (cytosol)
   Genes: B954_RS11825
2. Acylamide aminohydrolase, EC 3.5.1.4
   Benzamide + H2O -> benzoate + Ammonium  (cytosol)
   Genes: B954_RS08900
Subsystem: Aminobenzoate degradation

1. D-arabino-3-Hexulose 6-phosphate formaldehyde-lyase, EC 4.1.2.43
   formaldehyde + D-ribulose 5-phosphate(2-) <-> D-arabino-6-Phospho-hex-3-ulose  (cytosol)
   Genes: B954_RS14945
2. 6-phospho-3-hexuloisomerase, EC 5.3.1.27
   D-arabino-6-Phospho-hex-3-ulose <-> D-Fructose 6-phosphate  (cytosol)
   Genes: B954_RS14950
Subsystem: Methane metabolism

1. Cytochrome Cbb3 oxidase (Ubiquinol), EC 1.10.3.10
   4 H+ [cytosol] + 0.5 O2 [cytosol] + Ubiquinol-8 [cytosol] -> H2O [cytosol] + 4 H+ [extracellular space] + Ubiquinone-8 [cytosol]
   Genes: 1224921.3.2537_10.peg or 1224921.3.2538_9.peg or 1224921.3.2539_11.peg or 1224921.3.2540_12.peg
2. Inorganic Diphosphatase, EC 3.6.1.1
   H2O + Diphosphate -> H+ + 2 phosphate  (cytosol)
   Genes: B954_RS08450
Subsystem: Oxidative phosphorylation

1. glutamyl-tRNA reductase, EC 1.2.1.70
   L-Glutamyl-tRNA(Glu) + H+ + NADPH -> L-Glutamate 1-semialdehyde + NADP+ + tRNA (Glu)  (cytosol)
   Genes: B954_RS06785
2. Glutamyl-tRNA synthetase, EC 6.1.1.17
   ATP + L-glutamate + tRNA (Glu) -> AMP + L-Glutamyl-tRNA(Glu) + Diphosphate  (cytosol)
   Genes: B954_RS14735
Subsystem: tRNA Charging

1. Carboxylic Acid Dissociation, EC 4.2.1.1
   CO2 + H2O <-> H+ + Bicarbonate  (cytosol)
Subsystem: Miscellaneous

1. Cystathionine Gamma-Lyase, EC 4.4.1.1
   H2O + selenomethionine <-> 2-Oxobutanoate + Methaneselenol + Ammonium  (cytosol)
   Genes: 1224921.3.2033.peg
Subsystem: Selenoamino acid metabolism

1. isochorismatase, EC 3.3.2.1
   H2O + Isochorismate -> 2,3-Dihydro-2,3-dihydroxybenzoate + Pyruvate  (cytosol)
   Genes: B954_RS11915
Subsystem: Biosynthesis of siderophore group nonribosomal peptides

1. nitric oxide dioxygenase, EC 1.14.12.17
   NADH + 2 Nitric oxide + 2 O2 -> H+ + NAD+ + 2 Nitrate  (cytosol)
   Genes: 1224921.3.1839_88.peg
2. nitric oxide dioxygenase, EC 1.14.12.17
   NADPH + 2 Nitric oxide + 2 O2 -> H+ + NADP+ + 2 Nitrate  (cytosol)
   Genes: 1224921.3.1839_88.peg
Subsystem: Nitrogen metabolism

1. RE1944, EC 2.3.1.65
   ATP + Lipoate <-> lipoyl-AMP(1-) + Diphosphate  (cytosol)
   Genes: B954_RS16740 or B954_RS13775
Subsystem: Lipoate metabolism

1. sulfite reductase (NADPH2), EC 1.8.1.2
   5 H+ + 3 NADPH + Sulfite -> 3 H2O + Hydrogen sulfide + 3 NADP+  (cytosol)
   Genes: 1224921.3.1522_15.peg
2. Thioredoxin reductase (EC 1.8.1.9)
   H+ + NADPH + Oxidized thioredoxin <-> NADP+ + Reduced thioredoxin  (cytosol)
   Genes: B954_RS10580 or B954_RS05850 or B954_RS15900
Subsystem: Sulfur metabolism

1. Peptide-methionine thioredoxin-disulfide S-oxidoreductase
   H2O + Peptide-L-methionine + Oxidized thioredoxin <-> Peptide-L-methionine (R)-S-oxide + Reduced thioredoxin  (cytosol)
   Genes: B954_RS05585
Subsystem: Others